KBase model GCF_001457455.1: Riboflavin metabolism
Organism: Corynebacterium diphtheriae
9 reactions and 5 genes.
The model file names no subsystems; reactions are grouped by the subsystem or pathway that their identifiers have in BiGG, VMH, KEGG or MetaCyc, so a group may be only a fragment of its pathway.

- D-Ribulose5-phosphate -> Formate + H+ + 3-4-dihydroxy-2-butanone4-phosphate in the cytosol. D-ribulose 5-phosphate formate-lyase (L-3,4-dihydroxybutan-2-one 4-phosphate-forming) (EC 4.1.99.12), encoded by AT687_RS06370. KEGG R07281.
- 4--1-D-Ribitylamino-5-aminouracil + 3-4-dihydroxy-2-butanone4-phosphate <-> 2 H2O + Phosphate + H+ + 6-7-Dimethyl-8--1-D-ribityllumazine in the cytosol. 5-amino-6-(D-ribitylamino)uracil butanedionetransferase (EC 2.5.1.78), encoded by ribH [AT687_RS06365]. KEGG R04457.
- H+ + 2 6-7-Dimethyl-8--1-D-ribityllumazine -> Riboflavin + 4--1-D-Ribitylamino-5-aminouracil in the cytosol. 6,7-Dimethyl-8-(1-D-ribityl)lumazine:6,7-dimethyl-8-(1-D-ribityl)lumazine 2,3-butanediyltransferase (EC 2.5.1.9), encoded by AT687_RS06375. KEGG R00066.
- ATP + Riboflavin <-> ADP + FMN + H+ in the cytosol. ATP:riboflavin 5'-phosphotransferase (EC 2.7.1.26), encoded by AT687_RS07190. KEGG R00549.
- ATP + FMN -> PPi + FAD in the cytosol. ATP:FMN adenylyltransferase (EC 2.7.7.2), encoded by AT687_RS07190. KEGG R00161.
- 3 H2O + GTP -> PPi + Formate + 3 H+ + 2,5-Diamino-6-(5'-phosphoribosylamino)-4-pyrimidineone in the cytosol. GTP 7,8-8,9-dihydrolase (diphosphate-forming) (EC 3.5.4.25), encoded by AT687_RS06370. KEGG R00425.
- H2O + H+ + 2,5-Diamino-6-(5'-phosphoribosylamino)-4-pyrimidineone -> NH3 + 5-Amino-6--5-phosphoribosylaminouracil in the cytosol. 2,5-Diamino-6-hydroxy-4-(5-phosphoribosylamino)-pyrimidine 2-aminohydrolase (EC 3.5.4.26), encoded by ribD [AT687_RS06380]. KEGG R03459.
- NADP + 5-Amino-6--5-phosphoribitylaminouracil <-> NADPH + H+ + 5-Amino-6--5-phosphoribosylaminouracil in the cytosol. 5-amino-6-(5-phosphoribitylamino)uracil:NADP+ 1'-oxidoreductase (EC 1.1.1.193), encoded by ribD [AT687_RS06380]. KEGG R03458.
- H2O + 5-Amino-6--5-phosphoribitylaminouracil -> Phosphate + 4--1-D-Ribitylamino-5-aminouracil in the cytosol. pyrimidine phosphatase (EC 3.1.3.-, 3.1.3.104), no gene assigned. KEGG R07280.